One subsystem of Lactobacillus johnsonii 16 (Tjmoutinho/Lactobacillus), a genome-scale metabolic model of Lactobacillus johnsonii 16: 8 reactions and 5 genes.
The model file names no subsystems; reactions are grouped by the subsystem or pathway that their identifiers have in BiGG, VMH, KEGG or MetaCyc, so a group may be only a fragment of its pathway.

reaction | equation | compartment | EC | gene rule | PMID
5,10-methylenetetrahydrofolate:NADP+ oxidoreductase | NADP + 5-10-Methylenetetrahydrofolate ⇌ NADPH + 5-10-Methenyltetrahydrofolate | cytosol | 1.5.1.5 | 1033983_._3_._peg_._1659 and 1033983_._3_._peg_._1659 | -
5,10-Methenyltetrahydrofolate 5-hydrolase(decyclizing) | H2O + 5-10-Methenyltetrahydrofolate ⇌ H+ + 10-Formyltetrahydrofolate | cytosol | 3.5.4.9 | 1033983_._3_._peg_._907 or (1033983_._3_._peg_._1659 and 1033983_._3_._peg_._1659) | -
Formate:tetrahydrofolate ligase (ADP-forming) | ATP + Formate + Tetrahydrofolate ⇌ ADP + Phosphate + 10-Formyltetrahydrofolate | cytosol | 6.3.4.3 | 1033983_._3_._peg_._907 | -
5-Formyltetrahydrofolate:L-glutamate N-formiminotransferase | L-Glutamate + 5-Formyltetrahydrofolate ⇌ H+ + Tetrahydrofolate + N-Formyl-L-glutamate | cytosol | 2.1.2.5 | 1033983_._3_._peg_._1649 | -
5,6,7,8-Tetrahydrofolate:NADP+ oxidoreductase | NADP + Tetrahydrofolate ⇌ NADPH + H+ + Dihydrofolate | cytosol | 1.5.1.3 | 1033983_._3_._peg_._1578 | -
Dihydrofolate:NADP+ oxidoreductase | NADP + Dihydrofolate ⇌ NADPH + H+ + Folate | cytosol | 1.5.1.3 | 1033983_._3_._peg_._1578 | -
5-Formyltetrahydrofolate cyclo-ligase (ADP-forming) | ATP + 5-Formyltetrahydrofolate → ADP + Phosphate + 5-10-Methenyltetrahydrofolate | cytosol | 6.3.3.2 | 1033983_._3_._peg_._583 | -
5-methyltetrahydrofolate:NADP+ oxidoreductase | NADPH + H+ + 5-10-Methylenetetrahydrofolate → NADP + 5-Methyltetrahydrofolate | cytosol | 1.5.1.20 | - | -

Genes: 1033983_._3_._peg_._1659, 1033983_._3_._peg_._1649, 1033983_._3_._peg_._907, 1033983_._3_._peg_._583, 1033983_._3_._peg_._1578

Subsystem: One carbon pool by folate